A KEGG organism pathway
Organism: Salinibacter ruber DSM 13855 (Prokaryotes > Bacteria > Rhodothermota > Salinibacter) (part 1 of 2)
Genes are placed on KEGG's reference pathway by orthology. The organism may not use every step.

## Reaction sequence 1
Step 1: beta-D-Glucose 6-phosphate <=> D-Glucono-1,5-lactone 6-phosphate. beta-D-Glucose 6-phosphate + NADP+ <=> D-Glucono-1,5-lactone 6-phosphate + NADPH + H+ (R02736, EC 1.1.1.363, 1.1.1.49). Catalysed by glucose-6-phosphate 1-dehydrogenase: zwf (SRU_0078). Alternatively: beta-D-Glucose 6-phosphate + NAD+ <=> D-Glucono-1,5-lactone 6-phosphate + NADH + H+ (R10907, EC 1.1.1.363). Catalysed by glucose-6-phosphate 1-dehydrogenase: zwf.
Step 2: D-Glucono-1,5-lactone 6-phosphate <=> 6-Phospho-D-gluconate. D-Glucono-1,5-lactone 6-phosphate + H2O <=> 6-Phospho-D-gluconate (R02035, EC 3.1.1.31). Catalysed by 6-phosphogluconolactonase: pgl (SRU_0864).
Step 3: 6-Phospho-D-gluconate <=> D-Ribulose 5-phosphate. 6-Phospho-D-gluconate + NADP+ <=> D-Ribulose 5-phosphate + CO2 + NADPH + H+ (R01528, EC 1.1.1.44). Catalysed by 6-phosphogluconate dehydrogenase: gnd (SRU_0079). Alternatively: 6-Phospho-D-gluconate + NAD+ <=> D-Ribulose 5-phosphate + CO2 + NADH + H+ (R10221, EC 1.1.1.343). Catalysed by 6-phosphogluconate dehydrogenase: gnd.
Step 4: D-Ribulose 5-phosphate <=> D-Xylulose 5-phosphate (R01529, EC 5.1.3.1). Catalysed by ribulose-phosphate 3-epimerase: rpe (SRU_0007).
Step 5: From the product of step 3: D-Ribulose 5-phosphate <=> D-Ribose 5-phosphate. D-Ribose 5-phosphate <=> D-Ribulose 5-phosphate (R01056, EC 5.3.1.6). Catalysed by ribose 5-phosphate isomerase A: rpiA (SRU_0511).
Step 6: D-Ribose 5-phosphate + D-Xylulose 5-phosphate <=> Sedoheptulose 7-phosphate + D-Glyceraldehyde 3-phosphate. Sedoheptulose 7-phosphate + D-Glyceraldehyde 3-phosphate <=> D-Ribose 5-phosphate + D-Xylulose 5-phosphate (R01641, EC 2.2.1.1). Catalysed by transketolase: tkt (SRU_0275).
Step 7: Sedoheptulose 7-phosphate + D-Glyceraldehyde 3-phosphate <=> D-Erythrose 4-phosphate + D-Fructose 6-phosphate (R08575, EC 2.2.1.2). Catalysed by transaldolase: SRU_0276, SRU_1940; transaldolase / glucose-6-phosphate isomerase: tal (SRU_0080).
Step 8: D-Erythrose 4-phosphate + D-Xylulose 5-phosphate <=> D-Fructose 6-phosphate + D-Glyceraldehyde 3-phosphate. D-Fructose 6-phosphate + D-Glyceraldehyde 3-phosphate <=> D-Erythrose 4-phosphate + D-Xylulose 5-phosphate (R01067, EC 2.2.1.1). Catalysed by transketolase: tkt.
Step 9: D-Fructose 6-phosphate <=> alpha-D-Glucose 6-phosphate. alpha-D-Glucose 6-phosphate <=> D-Fructose 6-phosphate (R13199, EC 5.3.1.9). Catalysed by transaldolase / glucose-6-phosphate isomerase: tal.
Step 10: alpha-D-Glucose 6-phosphate <=> beta-D-Glucose 6-phosphate (R02739, EC 5.3.1.9). Catalysed by transaldolase / glucose-6-phosphate isomerase: tal.

## Reaction sequence 2
Step 1: Phosphoenolpyruvate + CO2 <=> Oxaloacetate. Orthophosphate + Oxaloacetate <=> H2O + Phosphoenolpyruvate + CO2 (R00345, EC 4.1.1.31). Catalysed by phosphoenolpyruvate carboxylase: ppc (SRU_0093).
Step 2: Oxaloacetate <=> (S)-Malate. (S)-Malate + NAD+ <=> Oxaloacetate + NADH + H+ (R00342, EC 1.1.1.37). Catalysed by malate dehydrogenase: mdh (SRU_1571).

## Reaction sequence 3 (genes listed for only part of it)
Step 1: Acetyl-CoA <=> Pyruvate. 2 Reduced ferredoxin + Acetyl-CoA + CO2 + 2 H+ <=> 2 Oxidized ferredoxin + Pyruvate + CoA (R01196, EC 1.2.7.11). Catalysed by 2-oxoglutarate/2-oxoacid ferredoxin oxidoreductase subunit alpha: SRU_0423; 2-oxoglutarate/2-oxoacid ferredoxin oxidoreductase subunit beta: SRU_0424.
Step 2: Pyruvate <=> Phosphoenolpyruvate. ATP + Pyruvate + H2O <=> AMP + Phosphoenolpyruvate + Orthophosphate (R00199, EC 2.7.9.2). Catalysed by pyruvate, water dikinase: ppsA (SRU_1138).
Step 3: Phosphoenolpyruvate <=> Oxaloacetate. Reaction R00345 (ppc), as in step 1 of reaction sequence 2.
* Alternative to steps 2-3: Pyruvate <=> Oxaloacetate. ATP + Pyruvate + HCO3- <=> ADP + Orthophosphate + Oxaloacetate (R00344, EC 6.4.1.1). Catalysed by pyruvate carboxylase subunit B: pycA (SRU_0828).
Step 4: Oxaloacetate <=> (S)-Malate. Reaction R00342 (mdh), as in step 2 of reaction sequence 2.
Step 5: (S)-Malate <=> Fumarate. (S)-Malate <=> Fumarate + H2O (R01082, EC 4.2.1.2). Catalysed by fumarate hydratase, class II: SRU_1611.
Step 6: Fumarate <=> Succinate. Quinone + Succinate <=> Hydroquinone + Fumarate (R02164, EC 1.3.5.1). Catalysed by succinate dehydrogenase flavoprotein subunit: sdhA (SRU_0485), SRU_2444; succinate dehydrogenase iron-sulfur subunit: sdhB (SRU_0484); succinate dehydrogenase cytochrome b subunit: SRU_0487; succinate dehydrogenase membrane anchor subunit: SRU_0486.
Step 7: Succinate <=> Succinyl-CoA. ATP + Succinate + CoA <=> ADP + Orthophosphate + Succinyl-CoA (R00405, EC 6.2.1.5). Catalysed by succinyl-CoA synthetase alpha subunit: sucD (SRU_0670); succinyl-CoA synthetase beta subunit: SRU_1125.
Step 8: Succinyl-CoA <=> 2-Oxoglutarate. 2 Reduced ferredoxin + Succinyl-CoA + CO2 + 2 H+ <=> 2 Oxidized ferredoxin + 2-Oxoglutarate + CoA (R01197, EC 1.2.7.11, 1.2.7.3). Catalysed by 2-oxoglutarate/2-oxoacid ferredoxin oxidoreductase subunit alpha: SRU_0423; 2-oxoglutarate/2-oxoacid ferredoxin oxidoreductase subunit beta: SRU_0424.
Step 9: 2-Oxoglutarate <=> Isocitrate. Isocitrate + NADP+ <=> 2-Oxoglutarate + CO2 + NADPH + H+ (R00267, EC 1.1.1.42). Catalysed by isocitrate dehydrogenase: icd (SRU_1973).
Step 10: Isocitrate <=> cis-Aconitate. Isocitrate <=> cis-Aconitate + H2O (R01900, EC 4.2.1.3). Catalysed by aconitate hydratase: SRU_1477, acnA (SRU_1866).
Step 11: cis-Aconitate <=> Citrate. Citrate <=> cis-Aconitate + H2O (R01325, EC 4.2.1.3). Catalysed by aconitate hydratase: SRU_1477, acnA.
Step 12: Citrate <=> (3S)-Citryl-CoA. Reaction R01322. No gene is listed for this step.
Step 13: (3S)-Citryl-CoA <=> Oxaloacetate + Acetyl-CoA. Reaction R00354. No gene is listed for this step.

## Reaction sequence 4 (genes listed for only part of it)
Step 1: CO2 + D-Ribulose 1,5-bisphosphate <=> 3-Phospho-D-glycerate. Reaction R00024. No gene is listed for this step.
Step 2: 3-Phospho-D-glycerate <=> 3-Phospho-D-glyceroyl phosphate. ATP + 3-Phospho-D-glycerate <=> ADP + 3-Phospho-D-glyceroyl phosphate (R01512, EC 2.7.2.3). Catalysed by phosphoglycerate kinase: pgk (SRU_1199).
Step 3: 3-Phospho-D-glyceroyl phosphate <=> D-Glyceraldehyde 3-phosphate. D-Glyceraldehyde 3-phosphate + Orthophosphate + NAD+ <=> 3-Phospho-D-glyceroyl phosphate + NADH + H+ (R01061, EC 1.2.1.12). Catalysed by glyceraldehyde 3-phosphate dehydrogenase (phosphorylating): gap (SRU_1200).
Step 4: D-Glyceraldehyde 3-phosphate <=> Glycerone phosphate (R01015, EC 5.3.1.1). Catalysed by triosephosphate isomerase (TIM): tpiA (SRU_1905).
Step 5: D-Glyceraldehyde 3-phosphate + Glycerone phosphate <=> D-Fructose 1,6-bisphosphate. D-Fructose 1,6-bisphosphate <=> Glycerone phosphate + D-Glyceraldehyde 3-phosphate (R01068, EC 4.1.2.13). Catalysed by fructose-bisphosphate aldolase, class I: SRU_1906.
Step 6: D-Fructose 1,6-bisphosphate <=> D-Fructose 6-phosphate. D-Fructose 1,6-bisphosphate + H2O <=> D-Fructose 6-phosphate + Orthophosphate (R00762, EC 3.1.3.11). Catalysed by fructose-1,6-bisphosphatase I: fbp (SRU_1474), fbp (SRU_1856).
Step 7: D-Fructose 6-phosphate + D-Glyceraldehyde 3-phosphate <=> D-Erythrose 4-phosphate + D-Xylulose 5-phosphate. Reaction R01067 (tkt), as in step 8 of reaction sequence 1.
Step 8: D-Erythrose 4-phosphate + Glycerone phosphate <=> Sedoheptulose 1,7-bisphosphate. Sedoheptulose 1,7-bisphosphate <=> Glycerone phosphate + D-Erythrose 4-phosphate (R01829, EC 4.1.2.13). Catalysed by fructose-bisphosphate aldolase, class I: SRU_1906.
Step 9: From the product of step 7: D-Erythrose 4-phosphate + D-Fructose 6-phosphate <=> Sedoheptulose 7-phosphate + D-Glyceraldehyde 3-phosphate. Reaction R08575 (SRU_0276, SRU_1940, tal), as in step 7 of reaction sequence 1.
Step 10: From the product of step 8: Sedoheptulose 1,7-bisphosphate <=> Sedoheptulose 7-phosphate. Reaction R01845. No gene is listed for this step.
Step 11: Sedoheptulose 7-phosphate + D-Glyceraldehyde 3-phosphate <=> D-Ribose 5-phosphate + D-Xylulose 5-phosphate. Reaction R01641 (tkt), as in step 6 of reaction sequence 1.
Step 12: D-Ribose 5-phosphate <=> D-Ribulose 5-phosphate. Reaction R01056 (rpiA), as in step 5 of reaction sequence 1.
Step 13: From the product of step 11: D-Xylulose 5-phosphate <=> D-Ribulose 5-phosphate. Reaction R01529 (rpe), as in step 4 of reaction sequence 1.
Step 14: D-Ribulose 5-phosphate <=> D-Ribulose 1,5-bisphosphate. Reaction R01523. No gene is listed for this step.

## Reaction sequence 5 (genes listed for only part of it)
Step 1: Glycine <=> L-Serine. 5,10-Methylenetetrahydrofolate + Glycine + H2O <=> Tetrahydrofolate + L-Serine (R00945, EC 2.1.2.1). Catalysed by glycine hydroxymethyltransferase: glyA (SRU_0775).
Step 2: L-Serine <=> Hydroxypyruvate. Reaction R00588. No gene is listed for this step.
Step 3: Hydroxypyruvate <=> D-Glycerate. D-Glycerate + NAD+ <=> Hydroxypyruvate + NADH + H+ (R01388, EC 1.1.1.26). Catalysed by glyoxylate reductase: SRU_0653.
Step 4: D-Glycerate <=> 2-Phospho-D-glycerate. D-Glycerate + ATP <=> 2-Phospho-D-glycerate + ADP (R08572, EC 2.7.1.165). Catalysed by glycerate 2-kinase: SRU_1550.
Step 5: 2-Phospho-D-glycerate <=> Phosphoenolpyruvate. 2-Phospho-D-glycerate <=> Phosphoenolpyruvate + H2O (R00658, EC 4.2.1.11). Catalysed by enolase 1/2/3: eno (SRU_0787).
Step 6: Phosphoenolpyruvate <=> Oxaloacetate. Reaction R00345 (ppc), as in step 1 of reaction sequence 2.
Step 7: Oxaloacetate <=> (S)-Malate. Reaction R00342 (mdh), as in step 2 of reaction sequence 2.
Step 8: (S)-Malate <=> L-Malyl-CoA. Reaction R01256. No gene is listed for this step.
Step 9: L-Malyl-CoA <=> Glyoxylate. Reaction R00473. No gene is listed for this step.
Step 10: Glyoxylate <=> Glycine. Reaction R00588. No gene is listed for this step.

## Reaction sequence 6 (genes listed for only part of it)
Step 1: Phosphoenolpyruvate <=> (2R)-O-Phospho-3-sulfolactate. (2R)-O-Phospho-3-sulfolactate <=> Sulfite + Phosphoenolpyruvate (R07476, EC 4.4.1.19). Catalysed by phosphosulfolactate synthase: SRU_0020.
Step 2: (2R)-O-Phospho-3-sulfolactate <=> (2R)-3-Sulfolactate. (2R)-O-Phospho-3-sulfolactate + H2O <=> (2R)-3-Sulfolactate + Orthophosphate (R05789, EC 3.1.3.71). Catalysed by 2-phosphosulfolactate phosphatase: SRU_1618.
Step 3: (2R)-3-Sulfolactate <=> 3-Sulfopyruvate. (2R)-3-Sulfolactate + NAD+ <=> 3-Sulfopyruvate + NADH + H+ (R07136, EC 1.1.1.37). Catalysed by malate dehydrogenase: mdh.
Step 4: 3-Sulfopyruvate <=> Sulfoacetaldehyde. Reaction R05774. No gene is listed for this step.
Step 5: Sulfoacetaldehyde <=> Coenzyme M. Reaction R09153. No gene is listed for this step.

## Reaction sequence 7 (genes listed for only part of it)
Step 1: Sulfate <=> Adenylyl sulfate. ATP + Sulfate <=> Diphosphate + Adenylyl sulfate (R00529, EC 2.7.7.4). Catalysed by bifunctional enzyme CysN/CysC: SRU_0581; sulfate adenylyltransferase subunit 2: cysD (SRU_0580).
Step 2: Adenylyl sulfate <=> 3'-Phosphoadenylyl sulfate. ATP + Adenylyl sulfate <=> ADP + 3'-Phosphoadenylyl sulfate (R00509, EC 2.7.1.25). Catalysed by bifunctional enzyme CysN/CysC: SRU_0581.
Step 3: 3'-Phosphoadenylyl sulfate <=> Sulfite. Thioredoxin + 3'-Phosphoadenylyl sulfate <=> Thioredoxin disulfide + Sulfite + Adenosine 3',5'-bisphosphate (R02021, EC 1.8.4.8). Catalysed by phosphoadenosine phosphosulfate reductase: cysH (SRU_0422).
Step 4: Sulfite <=> Hydrogen sulfide. Reaction R00858 or R00859. No gene is listed for this step.

## Further reactions
* Acetyl-CoA <=> Malonyl-CoA. ATP + Acetyl-CoA + HCO3- <=> ADP + Orthophosphate + Malonyl-CoA (R00742, EC 6.4.1.2). Catalysed by acetyl-CoA carboxylase, biotin carboxylase subunit: accC (SRU_0937); acetyl-CoA carboxylase carboxyl transferase subunit alpha: accA (SRU_2348); acetyl-CoA carboxylase carboxyl transferase subunit beta: accD (SRU_1155); acetyl-CoA carboxylase biotin carboxyl carrier protein: accB (SRU_0936).
* 3-Hydroxypropionyl-CoA <=> Propenoyl-CoA. 3-Hydroxypropionyl-CoA <=> Propenoyl-CoA + H2O (R03045, EC 4.2.1.17). Catalysed by 3-hydroxyacyl-CoA dehydrogenase / enoyl-CoA hydratase / 3-hydroxybutyryl-CoA epimerase: yfcX (SRU_1459).
* Propenoyl-CoA <=> Propanoyl-CoA. Propanoyl-CoA + NADP+ <=> Propenoyl-CoA + NADPH + H+ (R00919, EC 1.3.1.-). Catalysed by acrylyl-CoA reductase (NADPH): SRU_1372.
* Propanoyl-CoA <=> (S)-Methylmalonyl-CoA. ATP + Propanoyl-CoA + HCO3- <=> ADP + Orthophosphate + (S)-Methylmalonyl-CoA (R01859, EC 6.4.1.3). Catalysed by propionyl-CoA carboxylase beta subunit: pccB (SRU_2246).
* (R)-Methylmalonyl-CoA <=> Succinyl-CoA (R00833, EC 5.4.99.2). Catalysed by methylmalonyl-CoA mutase: SRU_1791, mutA (SRU_1792).
* Crotonoyl-CoA <=> (S)-3-Hydroxybutanoyl-CoA. (S)-3-Hydroxybutanoyl-CoA <=> Crotonoyl-CoA + H2O (R03026, EC 4.2.1.17). Catalysed by 3-hydroxyacyl-CoA dehydrogenase / enoyl-CoA hydratase / 3-hydroxybutyryl-CoA epimerase: yfcX.
* (S)-3-Hydroxybutanoyl-CoA <=> Acetoacetyl-CoA. (S)-3-Hydroxybutanoyl-CoA + NAD+ <=> Acetoacetyl-CoA + NADH + H+ (R01975, EC 1.1.1.35). Catalysed by 3-hydroxyacyl-CoA dehydrogenase / enoyl-CoA hydratase / 3-hydroxybutyryl-CoA epimerase: yfcX; 3-hydroxyacyl-CoA dehydrogenase: SRU_1210.
* Acetoacetyl-CoA <=> Acetyl-CoA. 2 Acetyl-CoA <=> CoA + Acetoacetyl-CoA (R00238, EC 2.3.1.16, 2.3.1.9). Catalysed by acetyl-CoA C-acetyltransferase: SRU_1547; acetyl-CoA acyltransferase: atoB (SRU_1211), hadHB (SRU_1460).
* (R)-3-Hydroxybutanoyl-CoA <=> Crotonoyl-CoA. (R)-3-Hydroxybutanoyl-CoA <=> Crotonoyl-CoA + H2O (R03027, EC 4.2.1.55). Catalysed by 3-hydroxybutyryl-CoA dehydratase: SRU_0069.
* Oxaloacetate + Acetyl-CoA <=> Citrate. Citrate + CoA <=> Acetyl-CoA + H2O + Oxaloacetate (R00351, EC 2.3.3.1, 2.3.3.5). Catalysed by citrate synthase: citA (SRU_0488).
* Isocitrate <=> Oxalosuccinate. Isocitrate + NADP+ <=> Oxalosuccinate + NADPH + H+ (R01899, EC 1.1.1.42). Catalysed by isocitrate dehydrogenase: icd.
* Oxalosuccinate <=> 2-Oxoglutarate. Oxalosuccinate <=> 2-Oxoglutarate + CO2 (R00268, EC 1.1.1.42). Catalysed by isocitrate dehydrogenase: icd.
* 2-Oxoglutarate <=> L-Glutamate. L-Glutamate + NADP+ + H2O <=> 2-Oxoglutarate + Ammonia + NADPH + H+ (R00248, EC 1.4.1.13, 1.4.1.3). Catalysed by glutamate dehydrogenase (NAD(P)+): gdhA (SRU_0505), SRU_2255; glutamate synthase (NADPH) large chain: gltB (SRU_1169); glutamate synthase (NADPH) small chain: gltD (SRU_1170).
* 5-Oxopentanoate <=> Glutarate. 5-Oxopentanoate + NAD+ + H2O <=> Glutarate + NADH + H+ (R02401, EC 1.2.1.20). Catalysed by succinate-semialdehyde dehydrogenase / glutarate-semialdehyde dehydrogenase: SRU_1344.
* (S)-2-Hydroxyglutarate <=> 2-Oxoglutarate. (S)-2-Hydroxyglutarate + Quinone <=> 2-Oxoglutarate + Hydroquinone (R12217, EC 1.1.5.13). Catalysed by (S)-2-hydroxyglutarate dehydrogenase: SRU_2768.
* Glutaryl-CoA <=> Crotonoyl-CoA. Glutaryl-CoA + Electron-transferring flavoprotein <=> Crotonoyl-CoA + Reduced electron-transferring flavoprotein + CO2 (R02488, EC 1.3.8.6). Catalysed by glutaryl-CoA dehydrogenase: gcdH (SRU_0115), SRU_1116.
* 5-Carboxy-2-pentenoyl-CoA <=> (3S)-3-Hydroxyadipyl-CoA. 5-Carboxy-2-pentenoyl-CoA + H2O <=> (3S)-3-Hydroxyadipyl-CoA (R06942, EC 4.2.1.17). Catalysed by 3-hydroxyacyl-CoA dehydrogenase / enoyl-CoA hydratase / 3-hydroxybutyryl-CoA epimerase: yfcX.
* (3S)-3-Hydroxyadipyl-CoA <=> 3-Oxoadipyl-CoA. (3S)-3-Hydroxyadipyl-CoA + NAD+ <=> 3-Oxoadipyl-CoA + NADH + H+ (R06941, EC 1.1.1.157, 1.1.1.35). Catalysed by 3-hydroxybutyryl-CoA dehydrogenase: SRU_1413; 3-hydroxyacyl-CoA dehydrogenase / enoyl-CoA hydratase / 3-hydroxybutyryl-CoA epimerase: yfcX.
* 3-Oxoadipyl-CoA <=> Succinyl-CoA. Succinyl-CoA + Acetyl-CoA <=> CoA + 3-Oxoadipyl-CoA (R00829, EC 2.3.1.16). Catalysed by acetyl-CoA acyltransferase: atoB, hadHB.
* Acetate <=> Acetyl-CoA. ATP + Acetate + CoA <=> AMP + Diphosphate + Acetyl-CoA (R00235, EC 6.2.1.1). Catalysed by acetyl-CoA synthetase: acs (SRU_1684), acs (SRU_1820).
* 10-Formyltetrahydrofolate <=> 5,10-Methenyltetrahydrofolate. 5,10-Methenyltetrahydrofolate + H2O <=> 10-Formyltetrahydrofolate + H+ (R01655, EC 3.5.4.9). Catalysed by methylenetetrahydrofolate dehydrogenase (NADP+) / methenyltetrahydrofolate cyclohydrolase: SRU_1839.
* 5,10-Methenyltetrahydrofolate <=> 5,10-Methylenetetrahydrofolate. 5,10-Methylenetetrahydrofolate + NADP+ <=> 5,10-Methenyltetrahydrofolate + NADPH (R01220, EC 1.5.1.5). Catalysed by methylenetetrahydrofolate dehydrogenase (NADP+) / methenyltetrahydrofolate cyclohydrolase: SRU_1839.
* 5,10-Methylenetetrahydrofolate <=> 5-Methyltetrahydrofolate. 5-Methyltetrahydrofolate + NAD+ <=> 5,10-Methylenetetrahydrofolate + NADH + H+ (R07168, EC 1.5.1.54). Catalysed by methylenetetrahydrofolate reductase (NADH): metF (SRU_2094).
* L-Aspartate <=> 4-Phospho-L-aspartate. ATP + L-Aspartate <=> ADP + 4-Phospho-L-aspartate (R00480, EC 2.7.2.4). Catalysed by aspartate kinase: lysC (SRU_0481), lysC (SRU_1745); bifunctional aspartokinase / homoserine dehydrogenase 1: SRU_0482, SRU_0691; bifunctional diaminopimelate decarboxylase / aspartate kinase: SRU_0301.
* 4-Phospho-L-aspartate <=> L-Aspartate 4-semialdehyde. L-Aspartate 4-semialdehyde + Orthophosphate + NADP+ <=> 4-Phospho-L-aspartate + NADPH + H+ (R02291, EC 1.2.1.11). Catalysed by aspartate-semialdehyde dehydrogenase: asd (SRU_1838).
* D-Fructose 6-phosphate <=> D-Fructose 1,6-bisphosphate. ATP + D-Fructose 6-phosphate <=> ADP + D-Fructose 1,6-bisphosphate (R00756, EC 2.7.1.11). Catalysed by 6-phosphofructokinase 1: pfkA (SRU_0825); ATP-dependent phosphofructokinase / diphosphate-dependent phosphofructokinase: SRU_2111.
* Oxaloacetate <=> Phosphoenolpyruvate. ATP + Oxaloacetate <=> ADP + Phosphoenolpyruvate + CO2 (R00341, EC 4.1.1.49). Catalysed by phosphoenolpyruvate carboxykinase (ATP): pckA (SRU_1835), pckA (SRU_2373).
* 2-Oxo-2,3-dihydrofuran-5-acetate <=> 3-Oxoadipate. 2-Oxo-2,3-dihydrofuran-5-acetate + H2O <=> 3-Oxoadipate (R02991, EC 3.1.1.24). Catalysed by 3-oxoadipate enol-lactonase: SRU_2682.
* (Z)-But-2-ene-1,2,3-tricarboxylate <=> (2S,3R)-3-Hydroxybutane-1,2,3-tricarboxylate. (2S,3R)-3-Hydroxybutane-1,2,3-tricarboxylate <=> (Z)-But-2-ene-1,2,3-tricarboxylate + H2O (R04425, EC 4.2.1.99). Catalysed by aconitate hydratase A / 2-methylisocitrate dehydratase: acnA.
* Nitrous oxide <=> Nitrogen. Nitrogen + 2 Ferricytochrome c + H2O <=> Nitrous oxide + 2 Ferrocytochrome c + 2 H+ (R02804, EC 1.7.2.4). Catalysed by nitrous-oxide reductase: nosZ (SRU_0308).
* Acetaldehyde <=> Acetate. Acetaldehyde + NAD+ + H2O <=> Acetate + NADH + H+ (R00710, EC 1.2.1.3). Catalysed by aldehyde dehydrogenase (NAD+): SRU_1228, SRU_1456.
* Glycolate <=> Glyoxylate. Glycolate + NAD+ <=> Glyoxylate + NADH + H+ (R00717, EC 1.1.1.26). Catalysed by glyoxylate reductase: SRU_0653.
* Fumarate + Acetoacetate <=> 4-Fumarylacetoacetate. Acetoacetate + Fumarate <=> 4-Fumarylacetoacetate + H2O (R01364, EC 3.7.1.2). Catalysed by fumarylacetoacetase: fahA (SRU_2360).
* Pyruvate <=> Phosphoenolpyruvate. ATP + Pyruvate <=> ADP + Phosphoenolpyruvate (R00200, EC 2.7.1.40). Catalysed by pyruvate kinase: pykA (SRU_1027).

The pathway described above: Microbial metabolism in diverse environments - Salinibacter ruber DSM 13855
KEGG pathway sru01120
Class: Pathway map
